One subsystem of GCA_013009555.1 (dienerlab/2026_strain_course), a genome-scale metabolic model of an organism or community that the file does not name: 4 reactions and 2 genes.

reaction | equation | compartment | EC | gene rule | PMID
10-Formyltetrahydrofolate:L-glutamate ligase (ADP-forming) | ATP + L-Glutamate + 10-Formyltetrahydrofolate → H+ + Phosphate + ADP + 10-Formyl-THF-L-glutamate | cytosol | 6.3.2.12 | CP046176_1_1006 | -
2-amino-4-hydroxy-6-hydroxymethyl-7,8-dihydropteridine:4-aminobenzoate 2-amino-4-hydroxydihydropteridine-6-methenyltransferase | ABEE + 6-hydroxymethyl dihydropterin → H2O + Dihydropteroate | cytosol | 2.5.1.15 | CP046176_1_3745 | -
7,8-dihydropteroate:L-glutamate ligase (ADP-forming) | ATP + L-Glutamate + Dihydropteroate → H+ + Phosphate + ADP + Dihydrofolate | cytosol | 6.3.2.12 | CP046176_1_1006 | -
2-amino-4-hydroxy-6-hydroxymethyl-7,8-dihydropteridine-diphosphate:4-aminobenzoate 2-amino-4-hydroxydihydropteridine-6-methenyltransferase | ABEE + 2-Amino-4-hydroxy-6-hydroxymethyl-7-8-dihydropteridinediphosphate → H+ + PPi + Dihydropteroate | cytosol | 2.5.1.15 | CP046176_1_3745 | -

Genes: CP046176_1_1006, CP046176_1_3745

Subsystem: tetrahydrofolate biosynthesis II